Phosphatidylethanolamine Biosynthesis PE(15:0/18:3(6Z,9Z,12Z)) (SMP0015123, PW015995)

Organism: Homo sapiens
Category: Metabolite Pathway / Metabolic

Description
Phosphatidylethanolamines (PE) are a class of phospholipids that incorporate a phosphoric acid headgroup into a diacylglycerol backbone. They are the second most abundant phospholipid in eukaryotic cell membranes, and contrary to phosphatidylcholine, it is concentrated with phosphatidylserine in the cell membrane's inner leaflet. In Homo sapiens, there exist two phosphatidylethanolamine biosynthesis pathways. In the visualization, all enzymes that are dark green in colour are membrane-localized. The first pathway synthesizes phosphatidylethanolamine from ethanolamine via the Kennedy pathway. First, the cytosol-localized enzyme choline/ethanolamine kinase catalyzes the conversion of choline into phosphocholine. Second, choline-phosphate cytidylyltransferase, localized to the endoplasmic reticulum membrane, catalyzes the conversion of phosphocholine to CDP-choline. Last, choline/ethanolaminephosphotransferase catalyzes phosphatidylcholine biosynthesis from CDP-choline. It requires either magnesium or manganese ions as cofactors. Phosphatidylethanolamine is also synthesized from phosphatidylserine at the mitochondrial inner membrane by phosphatidylserine decarboxylase. Phosphatidylserine, itself, is synthesized using a base-exchange reaction with phosphatidylcholine. This reaction is catalyzed by phosphatidylserine synthase which is located in the endoplasmic reticulum membrane.

Reactions
1. Ethanolamine + Adenosine triphosphate => Adenosine diphosphate + Hydrogen Ion + O-Phosphoethanolamine; catalyst: Choline kinase alpha (CHKA); EC 2.7.1.82
2. Cytidine triphosphate + O-Phosphoethanolamine => CDP-Ethanolamine + Pyrophosphate; catalyst: Ethanolamine-phosphate cytidylyltransferase (PCYT2); EC 2.7.7.14
3. DG(15:0/18:3(6Z,9Z,12Z)/0:0) + CDP-Ethanolamine => Cytidine monophosphate + PE(15:0/18:3(6Z,9Z,12Z)); catalyst: Choline/ethanolaminephosphotransferase 1 (CEPT1)
4. PC(15:0/18:3(6Z,9Z,12Z)) + L-Serine => Choline + PS(15:0/18:3(6Z,9Z,12Z)); catalyst: Phosphatidylserine synthase 1 (PTDSS1); EC 2.7.8.-
5. PS(15:0/18:3(6Z,9Z,12Z)) => Carbon dioxide + PE(15:0/18:3(6Z,9Z,12Z)); catalyst: Phosphatidylserine decarboxylase proenzyme (PISD)

Linked pathways
Phosphatidylcholine Biosynthesis via PC(15:0/18:3(6Z,9Z,12Z))

Proteins
Phosphatidylserine synthase 1 (PTDSS1, P48651); Phosphatidylserine decarboxylase proenzyme (PISD, Q9UG56); Ethanolamine-phosphate cytidylyltransferase (PCYT2, Q99447); Choline/ethanolaminephosphotransferase 1 (CEPT1, Q9Y6K0); Choline kinase alpha (CHKA, P35790)

Metabolites
Adenosine diphosphate; Adenosine triphosphate; CDP-Ethanolamine; Carbon dioxide; Choline; Cytidine monophosphate; Cytidine triphosphate; DG(15:0/18:3(6Z,9Z,12Z)/0:0); Ethanolamine; Hydrogen Ion; L-Serine; O-Phosphoethanolamine; PC(15:0/18:3(6Z,9Z,12Z)); PE(15:0/18:3(6Z,9Z,12Z)); PS(15:0/18:3(6Z,9Z,12Z)); Pyrophosphate

References
PMID 22791820, PMID 10893425, PMID 19915674, PMID 1618328, PMID 16554811, PMID 15489334, PMID 9083101, PMID 14702039